Bacterial secretion system - Prosthecochloris sp. CIB 2401
KEGG pathway proc03070
Organism: Prosthecochloris sp. CIB 2401 (Prokaryotes > Bacteria > Chlorobiota > Prosthecochloris)
The steps and any description are KEGG's general ones. This genome's genes are matched to them by orthology.
Class: Environmental Information Processing > Membrane transport

## Genes
- Ptc2401_00224: outer membrane channel protein [K12340]
- bepC_1 (Ptc2401_00718): Outer membrane efflux protein BepC precursor [K12340]
- ttgC (Ptc2401_01444): putative efflux pump outer membrane protein TtgC precursor [K12340]
- bepC_2 (Ptc2401_01475): Outer membrane efflux protein BepC precursor [K12340]
- bepC_3 (Ptc2401_01496): Outer membrane efflux protein BepC precursor [K12340]
- Ptc2401_02002: Outer membrane efflux protein [K12340]
- Ptc2401_02220: outer membrane channel protein [K12340]
- Ptc2401_00012: preprotein translocase subunit SecD [K12257]
- Ptc2401_00013: preprotein translocase subunit SecF [K03074]
- Ptc2401_01463: preprotein translocase subunit SecG [K03075]
- Ptc2401_02096: preprotein translocase subunit SecY [K03076]
- Ptc2401_02144: preprotein translocase subunit YajC [K03210]
- yidC (Ptc2401_02295): Oxa1Ec [K03217]
- Ptc2401_01058: preprotein translocase subunit SecA [K03070; EC 7.4.2.8]
- Ptc2401_02215: preprotein translocase subunit SecA [K03070; EC 7.4.2.8]
- ftsY (Ptc2401_00298): Signal recognition particle receptor FtsY [K03110]
- ffh (Ptc2401_01075): Signal recognition particle protein [K03106; EC 3.6.5.4]
- tatA (Ptc2401_00560): Sec-independent protein translocase protein TatA [K03116]
- tatC (Ptc2401_01221): Sec-independent protein translocase protein TatC [K03118]
